Gut microbiome atlas model msp_0706: Vitamin B6 metabolism
Organism: Dorea sp. Marseille-P4003 (metagenomic species pangenome msp_0706)
8 reactions.
The model file names no subsystems; reactions are grouped by the subsystem or pathway that their identifiers have in BiGG, VMH, KEGG or MetaCyc, so a group may be only a fragment of its pathway.

1. ATP:pyridoxal 5'-phosphotransferase (rxn00124), EC 2.7.1.35
   ATP + Pyridoxal → ADP + Pyridoxal phosphate  (cytosol)

2. Pyridoxine:NADP+ 4-oxidoreductase (rxn01249), EC 1.1.1.65
   NADPH + H+ + Pyridoxal → NADP + Pyridoxol  (cytosol)

3. ATP:pyridoxal 5'-phosphotransferase (rxn01396), EC 2.7.1.35
   ATP + Pyridoxol → ADP + Pyridoxine phosphate  (cytosol)

4. ATP:pyridoxal 5'-phosphotransferase (rxn01807), EC 2.7.1.35
   ATP + PM → ADP + Pyridoxamine phosphate  (cytosol)

5. O-Phospho-4-hydroxy-L-threonine:2-oxoglutarate aminotransferase (rxn03445), EC 2.6.1.52
   2-Oxoglutarate + 4-(Phosphonooxy)-threonine ⇌ L-Glutamate + 2-Oxo-3-hydroxy-4-phosphobutanoate  (cytosol)

6. O-Phospho-4-hydroxy-L-threonine phospho-lyase (adding water) (rxn03446), EC 4.2.3.1
   H2O + 4-(Phosphonooxy)-threonine → Phosphate + H+ + 4-Hydroxy-L-threonine  (cytosol)

7. NAD-dependent threonine 4-phosphate dehydrogenase (rxn03951), EC 1.1.1.262
   NAD + 4-(Phosphonooxy)-threonine ⇌ NADH + H+ + 2-Amino-3-oxo-4-phosphonooxybutyrate  (cytosol)

8. rxn05116
   H+ + 2-Amino-3-oxo-4-phosphonooxybutyrate → CO2 + 3-Amino-2-oxopropyl phosphate  (cytosol)